m9-EX_glc__D_e10.0-EX_thr__L_e6.67Context_Model (extrevaro/e-merlin): Cell Envelope Biosynthesis
Organism: Escherichia coli str. K-12 substr. MG1655
54 reactions and 38 genes.
The model file names no subsystems; reactions are grouped by the subsystem or pathway that their identifiers have in BiGG, VMH, KEGG or MetaCyc, so a group may be only a fragment of its pathway.

1. DTDP-N-4-acetamido-4,6-dideoxy-D-galactose transferase, EC 2.4.1.325
   DTDP-4-acetamido-4,6-dideoxy-D-galactose + Undecaprenyl-diphospho-N-acetylglucosamine-N-acetylmannosaminuronate => DTDP C10H13N2O11P2 + H+ + Undecaprenyl-diphospho N-acetylglucosamine-N-acetylmannosaminuronate-N-acetamido-4,6-dideoxy-D-galactose  (cytosol)
   Genes: wecF [b4481]

2. D-alanine-D-alanine ligase (reversible), EC 6.3.2.4
   2 D-Alanine + ATP C10H12N5O13P3 <=> ADP C10H12N5O10P2 + D-Alanyl-D-alanine + H+ + Phosphate  (cytosol)
   Genes: ddlB [b0092] or ddlA [b0381]

3. UDP-N-acetylmuramoyl-L-alanyl-D-glutamyl-meso-2,6-diaminopimeloyl-D-alanyl-D-alanine synthetase, EC 6.3.2.10
   D-Alanyl-D-alanine + ATP C10H12N5O13P3 + UDP-N-acetylmuramoyl-L-alanyl-D-gamma-glutamyl-meso-2,6-diaminopimelate => ADP C10H12N5O10P2 + H+ + Phosphate + UDP-N-acetylmuramoyl-L-alanyl-D-glutamyl-meso-2,6-diaminopimeloyl-D-alanyl-D-alanine  (cytosol)
   Genes: murF [b0086]

4. Phospho-N-acetylmuramoyl-pentapeptide-transferase (meso-2,6-diaminopimelate), EC 2.7.8.13
   Undecaprenyl phosphate + UDP-N-acetylmuramoyl-L-alanyl-D-glutamyl-meso-2,6-diaminopimeloyl-D-alanyl-D-alanine => Undecaprenyl-diphospho-N-acetylmuramoyl-L-alanyl-D-glutamyl-meso-2,6-diaminopimeloyl-D-alanyl-D-alanine + UMP C9H11N2O9P  (cytosol)
   Genes: mraY [b0087]

5. UDP-N-acetylglucosamine-N-acetylmuramyl-(pentapeptide)pyrophosphoryl-undecaprenol N-acetylglucosamine transferase, EC 2.4.1.227
   UDP-N-acetyl-D-glucosamine + Undecaprenyl-diphospho-N-acetylmuramoyl-L-alanyl-D-glutamyl-meso-2,6-diaminopimeloyl-D-alanyl-D-alanine => H+ + Undecaprenyl-diphospho-N-acetylmuramoyl-(N-acetylglucosamine)-L-ala-D-glu-meso-2,6-diaminopimeloyl-D-ala-D-ala + UDP C9H11N2O12P2  (cytosol)
   Genes: murG [b0090]

6. Glucosamine-1-phosphate N-acetyltransferase, EC 2.3.1.157, 2.3.1.4
   Acetyl-CoA + D-Glucosamine 1-phosphate => N-Acetyl-D-glucosamine 1-phosphate + CoA + H+  (cytosol)
   Genes: glmU [b3730]

7. UDP-N-acetylglucosamine diphosphorylase, EC 2.7.7.23
   N-Acetyl-D-glucosamine 1-phosphate + H+ + UTP C9H11N2O15P3 => Diphosphate + UDP-N-acetyl-D-glucosamine  (cytosol)
   Genes: glmU [b3730]

8. UDP-N-acetylglucosamine:undecaprenylphosphate N-acetylglucosamine -1-phosphate transferase
   UDP-N-acetyl-D-glucosamine + Undecaprenyl phosphate => UMP C9H11N2O9P + Undecaprenyl diphospho N-acetyl-glucosamine  (cytosol)
   Genes: wecA [b3784]

9. UDP-N-acetylglucosamine 1-carboxyvinyltransferase, EC 2.5.1.7
   Phosphoenolpyruvate + UDP-N-acetyl-D-glucosamine => Phosphate + UDP-N-acetyl-3-O-(1-carboxyvinyl)-D-glucosamine  (cytosol)
   Genes: murA [b3189]

10. UDP-N-acetylenolpyruvoylglucosamine reductase, EC 1.3.1.98
   H+ + NADPH + UDP-N-acetyl-3-O-(1-carboxyvinyl)-D-glucosamine => NADP+ + UDP-N-acetylmuramate  (cytosol)
   Genes: murB [b3972]

11. UDP-N-acetylmuramoyl-L-alanine synthetase, EC 6.3.2.8
   L-Alanine + ATP C10H12N5O13P3 + UDP-N-acetylmuramate => ADP C10H12N5O10P2 + H+ + Phosphate + UDP-N-acetylmuramoyl-L-alanine  (cytosol)
   Genes: murC [b0091]

12. UDP-N-acetylmuramoyl-L-alanyl-D-glutamate synthetase, EC 6.3.2.9
   ATP C10H12N5O13P3 + D-Glutamate + UDP-N-acetylmuramoyl-L-alanine => ADP C10H12N5O10P2 + H+ + Phosphate + UDP-N-acetylmuramoyl-L-alanyl-D-glutamate  (cytosol)
   Genes: murD [b0088]

13. UDP-N-acetylmuramoyl-L-alanyl-D-glutamyl-meso-2,6-diaminopimelate synthetase, EC 6.3.2.13
   Meso-2,6-Diaminoheptanedioate + ATP C10H12N5O13P3 + UDP-N-acetylmuramoyl-L-alanyl-D-glutamate => ADP C10H12N5O10P2 + H+ + Phosphate + UDP-N-acetylmuramoyl-L-alanyl-D-gamma-glutamyl-meso-2,6-diaminopimelate  (cytosol)
   Genes: murE [b0085]

14. Fatty-acid-CoA ligase (decanoate transport via vectoral Co-A coupling)
   ATP C10H12N5O13P3 [cytosol] + CoA [cytosol] + Decanoate (n-C10:0) [periplasm] + H+ [periplasm] => AMP C10H12N5O7P [cytosol] + Decanoyl-CoA (n-C10:0CoA) [cytosol] + H+ [cytosol] + Diphosphate [cytosol]
   Genes: fadK [b1701] or fadD [b1805]

15. Fatty-acid-CoA thioesterase (decanoate), EC 3.1.2.2
   Decanoyl-CoA (n-C10:0CoA) + H2O => CoA + Decanoate (n-C10:0) + H+  (cytosol)
   Genes: tesB [b0452]

16. Fatty-acid-CoA ligase (dodecanoate transport via vectoral Co-A coupling)
   ATP C10H12N5O13P3 [cytosol] + CoA [cytosol] + Dodecanoate (n-C12:0) [periplasm] + H+ [periplasm] => AMP C10H12N5O7P [cytosol] + Dodecanoyl-CoA (n-C12:0CoA) [cytosol] + H+ [cytosol] + Diphosphate [cytosol]
   Genes: fadK [b1701] or fadD [b1805]

17. Fatty-acid-CoA thioesterase (dodecanoate), EC 3.1.2.2
   Dodecanoyl-CoA (n-C12:0CoA) + H2O => CoA + Dodecanoate (n-C12:0) + H+  (cytosol)
   Genes: tesB [b0452]

18. Acyl-[acyl-carrier-protein] synthetase  (n-C12:0), EC 6.2.1.
   Acyl carrier protein + ATP C10H12N5O13P3 + Dodecanoate (n-C12:0) => AMP C10H12N5O7P + Dodecanoyl-ACP (n-C12:0ACP) + Diphosphate  (cytosol)
   Genes: acpP [b1094] and aas [b2836]

19. 3-oxoacyl-[acyl-carrier-protein] synthase (n-C14:0), EC 2.3.1.86
   Dodecanoyl-ACP (n-C12:0ACP) + H+ + Malonyl-[acyl-carrier protein] => 3-Oxotetradecanoyl-[acyl-carrier protein] + Acyl carrier protein + CO2  (cytosol)
   Genes: fabF [b1095] or fabB [b2323]

20. 3-oxoacyl-[acyl-carrier-protein] reductase (n-C14:0), EC 1.1.1.100, 2.3.1.-, 2.3.1.85
   3-Oxotetradecanoyl-[acyl-carrier protein] + H+ + NADPH <=> (R)-3-Hydroxytetradecanoyl-[acyl-carrier protein] + NADP+  (cytosol)
   Genes: fabG [b1093]

21. Acyl-[acyl-carrier-protein] synthetase (n-C14:0), EC 6.2.1.20
   Acyl carrier protein + ATP C10H12N5O13P3 + Tetradecanoate (n-C14:0) => AMP C10H12N5O7P + Myristoyl-ACP (n-C14:0ACP) + Diphosphate  (cytosol)
   Genes: acpP [b1094] and aas [b2836]

22. Acyl-[acyl-carrier-protein] synthetase  (n-C16:0), EC 6.2.1.20
   Acyl carrier protein + ATP C10H12N5O13P3 + Hexadecanoate (n-C16:0) => AMP C10H12N5O7P + Palmitoyl-ACP (n-C16:0ACP) + Diphosphate  (cytosol)
   Genes: acpP [b1094] and aas [b2836]

23. Acyl-[acyl-carrier-protein] synthetase  (n-C16:1)
   Acyl carrier protein + ATP C10H12N5O13P3 + Hexadecenoate (n-C16:1) => AMP C10H12N5O7P + Cis-hexadec-9-enoyl-[acyl-carrier protein] (n-C16:1) + Diphosphate  (cytosol)
   Genes: acpP [b1094] and aas [b2836]

24. Acyl-[acyl-carrier-protein] synthetase  (n-C18:1)
   Acyl carrier protein + ATP C10H12N5O13P3 + Octadecenoate (n-C18:1) => AMP C10H12N5O7P + Cis-octadec-11-enoyl-[acyl-carrier protein] (n-C18:1) + Diphosphate  (cytosol)
   Genes: acpP [b1094] and aas [b2836]

25. Fatty-acid-CoA ligase (tetradecanoate transport via vectoral Co-A coupling)
   ATP C10H12N5O13P3 [cytosol] + CoA [cytosol] + H+ [periplasm] + Tetradecanoate (n-C14:0) [periplasm] => AMP C10H12N5O7P [cytosol] + H+ [cytosol] + Diphosphate [cytosol] + Tetradecanoyl-CoA (n-C14:0CoA) [cytosol]
   Genes: fadK [b1701] or fadD [b1805]

26. Fatty-acid-CoA thioesterase (tetradecanoate), EC 3.1.2.2
   H2O + Tetradecanoyl-CoA (n-C14:0CoA) => CoA + H+ + Tetradecanoate (n-C14:0)  (cytosol)
   Genes: tesB [b0452]

27. Glucose-1-phosphate thymidylyltransferase, EC 2.7.7.24
   DTTP C10H13N2O14P3 + D-Glucose 1-phosphate + H+ => DTDPglucose + Diphosphate  (cytosol)
   Genes: rfbA [b2039] or rffH [b3789]

28. DTDPglucose 4,6-dehydratase, EC 4.2.1.46
   DTDPglucose => DTDP-4-dehydro-6-deoxy-D-glucose + H2O  (cytosol)
   Genes: rfbB [b2041] or rffG [b3788]

29. DTDP-4-dehydrorhamnose 3,5-epimerase, EC 5.1.3.13
   DTDP-4-dehydro-6-deoxy-D-glucose => DTDP-4-dehydro-6-deoxy-L-mannose  (cytosol)
   Genes: rfbC [b2038]

30. DTDP-4-dehydrorhamnose reductase, EC 1.1.1.133
   DTDP-4-dehydro-6-deoxy-L-mannose + H+ + NADPH => DTDP-L-rhamnose + NADP+  (cytosol)
   Genes: rfbD [b2040]

31. Fatty-acid-CoA ligase (tetradecenoate transport via vectoral Co-A coupling)
   ATP C10H12N5O13P3 [cytosol] + CoA [cytosol] + H+ [periplasm] + Tetradecenoate (n-C14:1) [periplasm] => AMP C10H12N5O7P [cytosol] + H+ [cytosol] + Diphosphate [cytosol] + Tetradecenoyl-CoA (n-C14:1CoA) [cytosol]
   Genes: fadK [b1701] or fadD [b1805]

32. Fatty-acid-CoA thioesterase (tetradecenoate)
   H2O + Tetradecenoyl-CoA (n-C14:1CoA) => CoA + H+ + Tetradecenoate (n-C14:1)  (cytosol)
   Genes: tesB [b0452]

33. Fatty-acid-CoA ligase (hexadecanoate transport via vectoral Co-A coupling)
   ATP C10H12N5O13P3 [cytosol] + CoA [cytosol] + H+ [periplasm] + Hexadecanoate (n-C16:0) [periplasm] => AMP C10H12N5O7P [cytosol] + H+ [cytosol] + Palmitoyl-CoA (n-C16:0CoA) [cytosol] + Diphosphate [cytosol]
   Genes: fadK [b1701] or fadD [b1805]

34. Fatty-acid-CoA thioesterase (hexadecanoate), EC 3.1.2.2, 3.1.2.22
   H2O + Palmitoyl-CoA (n-C16:0CoA) => CoA + H+ + Hexadecanoate (n-C16:0)  (cytosol)
   Genes: tesB [b0452]

35. Fatty-acid-CoA ligase (hexadecenoate transport via vectoral Co-A coupling)
   ATP C10H12N5O13P3 [cytosol] + CoA [cytosol] + H+ [periplasm] + Hexadecenoate (n-C16:1) [periplasm] => AMP C10H12N5O7P [cytosol] + H+ [cytosol] + Hexadecenoyl-CoA (n-C16:1CoA) [cytosol] + Diphosphate [cytosol]
   Genes: fadK [b1701] or fadD [b1805]

36. Fatty-acid-CoA thioesterase (hexadecenoate)
   H2O + Hexadecenoyl-CoA (n-C16:1CoA) => CoA + H+ + Hexadecenoate (n-C16:1)  (cytosol)
   Genes: tesB [b0452]

37. Fatty-acid-CoA ligase (octadecanoate transport via vectoral Co-A coupling)
   ATP C10H12N5O13P3 [cytosol] + CoA [cytosol] + H+ [periplasm] + Octadecanoate (n-C18:0) [periplasm] => AMP C10H12N5O7P [cytosol] + H+ [cytosol] + Diphosphate [cytosol] + Stearoyl-CoA (n-C18:0CoA) [cytosol]
   Genes: fadK [b1701] or fadD [b1805]

38. Fatty-acid-CoA thioesterase (octadecanoate), EC 3.1.2.2
   H2O + Stearoyl-CoA (n-C18:0CoA) => CoA + H+ + Octadecanoate (n-C18:0)  (cytosol)
   Genes: tesB [b0452]

39. Fatty-acid-CoA ligase (octadecenoate transport via vectoral Co-A coupling)
   ATP C10H12N5O13P3 [cytosol] + CoA [cytosol] + H+ [periplasm] + Octadecenoate (n-C18:1) [periplasm] => AMP C10H12N5O7P [cytosol] + H+ [cytosol] + Octadecenoyl-CoA (n-C18:1CoA) [cytosol] + Diphosphate [cytosol]
   Genes: fadK [b1701] or fadD [b1805]

40. Fatty-acid-CoA thioesterase (octadecenoate)
   H2O + Octadecenoyl-CoA (n-C18:1CoA) => CoA + H+ + Octadecenoate (n-C18:1)  (cytosol)
   Genes: tesB [b0452]

41. Fatty-acid-CoA ligase (hexanoate transport via vectoral Co-A coupling)
   ATP C10H12N5O13P3 [cytosol] + CoA [cytosol] + H+ [periplasm] + Hexanoate (n-C6:0) [periplasm] => AMP C10H12N5O7P [cytosol] + H+ [cytosol] + Hexanoyl-CoA (n-C6:0CoA) [cytosol] + Diphosphate [cytosol]
   Genes: fadK [b1701] or fadD [b1805]

42. Fatty-acid-CoA thioesterase (hexanoate)
   H2O + Hexanoyl-CoA (n-C6:0CoA) => CoA + H+ + Hexanoate (n-C6:0)  (cytosol)
   Genes: tesB [b0452]

43. Fatty-acid-CoA ligase (octanoate transport via vectoral Co-A coupling)
   ATP C10H12N5O13P3 [cytosol] + CoA [cytosol] + H+ [periplasm] + Octanoate (n-C8:0) [periplasm] => AMP C10H12N5O7P [cytosol] + H+ [cytosol] + Octanoyl-CoA (n-C8:0CoA) [cytosol] + Diphosphate [cytosol]
   Genes: fadK [b1701] or fadD [b1805]

44. Fatty-acid-CoA thioesterase (octanoate)
   H2O + Octanoyl-CoA (n-C8:0CoA) => CoA + H+ + Octanoate (n-C8:0)  (cytosol)
   Genes: tesB [b0452]

45. UTP-glucose-1-phosphate uridylyltransferase (irreversible), EC 2.7.7.64, 2.7.7.9
   D-Glucose 1-phosphate + H+ + UTP C9H11N2O15P3 => Diphosphate + UDPglucose  (cytosol)
   Genes: galU [b1236]

46. Glutamate racemase, EC 5.1.1.3
   D-Glutamate <=> L-Glutamate  (cytosol)
   Genes: murI [b3967]

47. Glutamine-fructose-6-phosphate transaminase, EC 2.6.1.16
   D-Fructose 6-phosphate + L-Glutamine => D-Glucosamine 6-phosphate + L-Glutamate  (cytosol)
   Genes: glmS [b3729]

48. Phosphoglucosamine mutase, EC 5.4.2.10
   D-Glucosamine 1-phosphate <=> D-Glucosamine 6-phosphate  (cytosol)
   Genes: glmM [b3176]

49. Mannose-1-phosphate guanylyltransferase (GDP), EC 2.7.7.22
   GDP C10H12N5O11P2 + H+ + D-Mannose 1-phosphate => GDP-D-mannose + Phosphate  (cytosol)
   Genes: cpsB [b2049]

50. GDP-mannose mannosyl hydrolase
   GDP-D-mannose + H2O => GDP C10H12N5O11P2 + H+ + D-Mannose  (cytosol)
   Genes: gmm [b2051]

51. GDP-D-mannose dehydratase, EC 4.2.1.47
   GDP-D-mannose => GDP-4-dehydro-6-deoxy-D-mannose + H2O  (cytosol)
   Genes: gmd [b2053]

52. GDP-4-dehydro-6-deoxy-D-mannose epimerase, EC 5
   GDP-4-dehydro-6-deoxy-D-mannose => GDP-4-oxo-L-fucose  (cytosol)
   Genes: fcl [b2052]

53. GDP-4-oxo-L-fucose reductase, EC 1.1.1.271
   GDP-4-oxo-L-fucose + H+ + NADPH => GDP-L-fucose + NADP+  (cytosol)
   Genes: fcl [b2052]

54. Undecaprenyl-diphosphatase
   H2O + Undecaprenyl diphosphate => H+ + Phosphate + Undecaprenyl phosphate  (cytosol)
   Genes: ybjG [b0841] or pgpB [b1278] or bacA [b3057]

Genes: acpP, aas, wecF, fabG, wecA, fabF, fabB, ddlB, ddlA, tesB, glmU, fadK, fadD, rfbA, rffH, galU, murI, fcl, gmm, glmS, gmd, cpsB, mraY, glmM, rfbC, rfbD, rfbB, rffG, murE, murA, murG, murD, murC, murB, ybjG, pgpB, bacA, murF